# Cardiolipin Biosynthesis CL(18:1(9Z)/20:3(11Z,14Z,17Z)/16:1(9Z)/16:1(9Z)) (SMP0292808)

Organism: Mus musculus
Category: Metabolite Pathway / Metabolic

## Description
Cardiolipin (CL) is an important component of the inner mitochondrial membrane where it constitutes about 20% of the total lipid composition. It is essential for the optimal function of numerous enzymes that are involved in mitochondrial energy metabolism (Wikipedia). Cardiolipin biosynthesis occurs mainly in the mitochondria, but there also exists an alternative synthesis route for CDP-diacylglycerol that takes place in the endoplasmic reticulum. This second route may supplement this pathway. All membrane-localized enzymes are coloured dark green in the image. First, dihydroxyacetone phosphate (or glycerone phosphate) from glycolysis is used by the cytosolic enzyme glycerol-3-phosphate dehydrogenase [NAD(+)] to synthesize sn-glycerol 3-phosphate. Second, the mitochondrial outer membrane enzyme glycerol-3-phosphate acyltransferase esterifies an acyl-group to the sn-1 position of sn-glycerol 3-phosphate to form 1-acyl-sn-glycerol 3-phosphate (lysophosphatidic acid or LPA). Third, the enzyme 1-acyl-sn-glycerol-3-phosphate acyltransferase converts LPA into phosphatidic acid (PA or 1,2-diacyl-sn-glycerol 3-phosphate) by esterifying an acyl-group to the sn-2 position of the glycerol backbone. PA is then transferred to the inner mitochondrial membrane to continue cardiolipin synthesis. Fourth, magnesium-dependent phosphatidate cytidylyltransferase catalyzes the conversion of PA into CDP-diacylglycerol. Fifth, CDP-diacylglycerol--glycerol-3-phosphate 3-phosphatidyltransferase synthesizes phosphatidylglycerophosphate (PGP). Sixth, phosphatidylglycerophosphatase and protein-tyrosine phosphatase dephosphorylates PGP to form phosphatidylglycerol (PG). Last, cardiolipin synthase catalyzes the synthesis of cardiolipin by transferring a phosphatidyl group from a second CDP-diacylglycerol to PG. It requires a divalent metal cation cofactor.

## Reactions among these elements
1. Dihydroxyacetone phosphate + NADH => Glycerol 3-phosphate + NAD; catalysed by Glycerol-3-phosphate dehydrogenase [NAD(+)], cytoplasmic (Gpd1)
2. Oleoyl-CoA + Glycerol 3-phosphate => Coenzyme A + LysoPA(18:1(9Z)/0:0); catalysed by Glycerol-3-phosphate acyltransferase (Gpam), glycerol-3-phosphate acyltransferase

## Proteins
Glycerol-3-phosphate dehydrogenase [NAD(+)], cytoplasmic (Gpd1, P13707); Glycerol-3-phosphate dehydrogenase [NAD(+)], cytoplasmic (Gpd1, Q5DTS5); 1-Acyl-sn-glycerol-3-phosphate acyltransferase epsilon (Agpat5, Q9D1E8); 1-acyl-sn-glycerol-3-phosphate acyltransferase epsilon (Agpat5, Q8CGN6); Phosphatidate cytidylyltransferase 2 (Cds2, Q99L43); Phosphatidate cytidylyltransferase 2 (Cds2, Q6NSU1); CDP-diacylglycerol--glycerol-3-phosphate 3-phosphatidyltransferase, mitochondrial (Pgs1, Q8BHF7); CDP-diacylglycerol--glycerol-3-phosphate 3-phosphatidyltransferase, mitochondrial (Pgs1, Q8R4R7); Phosphatidylglycerophosphatase and protein-tyrosine phosphatase 1 (Ptpmt1, Q66GT5); Phosphatidylglycerophosphatase and protein-tyrosine phosphatase 1 (Ptpmt1, Q9D622); Glycerol-3-phosphate acyltransferase; Cardiolipin synthase

## Genes in the diagram
Gpam, Crls1

## Metabolites
CDP-DG(16:1(9Z)/16:1(9Z)); Coenzyme A; Cytidine monophosphate; Cytidine triphosphate; Dihydroxyacetone phosphate; Eicosatrienoyl-CoA; Glycerol 3-phosphate; Hydrogen Ion; LysoPA(18:1(9Z)/0:0); NAD; NADH; Oleoyl-CoA; PG(16:0/16:0); Phosphate; Pyrophosphate; Water

## References
PMID 3027100, PMID 3755721, PMID 3015943, PMID 1721057, PMID 16682971, PMID 16141072